A KEGG organism pathway
Organism: Trematomus bernacchii (emerald rockcod) (Eukaryotes > Animals > Fishes > other Teleostei) (part 6 of 14)
Derived from the reference map by orthology, which does not show that the pathway is active here.

Reaction sequence 91:
(1) GDP-mannose <=> GDP-4-dehydro-6-deoxy-D-mannose. GDP-mannose <=> GDP-4-dehydro-6-deoxy-D-mannose + H2O (R00888, EC 4.2.1.47). Catalysed by GDPmannose 4,6-dehydratase: gmds (117495064).
(2) GDP-4-dehydro-6-deoxy-D-mannose <=> GDP-L-fucose. GDP-L-fucose + NADP+ <=> GDP-4-dehydro-6-deoxy-D-mannose + NADPH + H+ (R05692, EC 1.1.1.271). Catalysed by GDP-L-fucose synthase: 117492948, 117495631.

Reaction sequence 92:
(1) L-Fucose <=> L-Fucose 1-phosphate. ATP + L-Fucose <=> ADP + L-Fucose 1-phosphate (R03161, EC 2.7.1.52). Catalysed by fucokinase: 117469702.
(2) L-Fucose 1-phosphate <=> GDP-L-fucose. GTP + L-Fucose 1-phosphate <=> Diphosphate + GDP-L-fucose (R01951, EC 2.7.7.30). Catalysed by fucose-1-phosphate guanylyltransferase: fpgt (117496218).

Reaction sequence 93 (genes listed for only part of it):
(1) Cholesterol <=> 7alpha-Hydroxycholesterol. Cholesterol + Oxygen + [Reduced NADPH---hemoprotein reductase] <=> 7alpha-Hydroxycholesterol + [Oxidized NADPH---hemoprotein reductase] + H2O (R01463, EC 1.14.14.23). Catalysed by cholesterol 7alpha-monooxygenase: cyp7a1 (117474013).
(2) 7alpha-Hydroxycholesterol <=> 7alpha-Hydroxycholest-4-en-3-one. 7alpha-Hydroxycholesterol + NAD+ <=> 7alpha-Hydroxycholest-4-en-3-one + NADH + H+ (R04263, EC 1.1.1.181). Catalysed by cholest-5-ene-3beta,7alpha-diol 3beta-dehydrogenase: hsd3b7 (117493493).
(3) 7alpha-Hydroxycholest-4-en-3-one <=> 4-Cholesten-7alpha,12alpha-diol-3-one. 7alpha-Hydroxycholest-4-en-3-one + [Reduced NADPH---hemoprotein reductase] + Oxygen <=> 4-Cholesten-7alpha,12alpha-diol-3-one + [Oxidized NADPH---hemoprotein reductase] + H2O (R04826, EC 1.14.14.139). Catalysed by sterol 12-alpha-hydroxylase: 117488443, 117490710.
(4) 4-Cholesten-7alpha,12alpha-diol-3-one <=> 7alpha,12alpha-Dihydroxy-5beta-cholestan-3-one. 7alpha,12alpha-Dihydroxy-5beta-cholestan-3-one + NADP+ <=> 4-Cholesten-7alpha,12alpha-diol-3-one + NADPH + H+ (R04823, EC 1.3.1.3). Catalysed by 3-oxo-5-beta-steroid 4-dehydrogenase: 117483225, 117497473.
(5) 7alpha,12alpha-Dihydroxy-5beta-cholestan-3-one <=> 3alpha,7alpha,12alpha-Trihydroxy-5beta-cholestane. Reaction R04824 or R04825. No gene is listed for this step.
(6) 3alpha,7alpha,12alpha-Trihydroxy-5beta-cholestane <=> 3alpha,7alpha,12alpha,26-Tetrahydroxy-5beta-cholestane. 3alpha,7alpha,12alpha-Trihydroxy-5beta-cholestane + Oxygen + 2 H+ + 2 Reduced adrenal ferredoxin <=> 3alpha,7alpha,12alpha,26-Tetrahydroxy-5beta-cholestane + H2O + 2 Oxidized adrenal ferredoxin (R04807, EC 1.14.15.15). Catalysed by cholestanetriol 26-monooxygenase: 117485949, si:dkey-91i10.3 (117495315), si:ch211-113j14.1 (117499195).
(7) 3alpha,7alpha,12alpha,26-Tetrahydroxy-5beta-cholestane <=> 3alpha,7alpha,12alpha-Trihydroxy-5beta-cholestan-26-al (R08759, EC 1.14.15.15). Catalysed by cholestanetriol 26-monooxygenase: 117485949, si:dkey-91i10.3, si:ch211-113j14.1.
(8) 3alpha,7alpha,12alpha-Trihydroxy-5beta-cholestan-26-al <=> 3alpha,7alpha,12alpha-Trihydroxy-5beta-cholestanoate. 3alpha,7alpha,12alpha-Trihydroxy-5beta-cholestan-26-al + Oxygen + 2 H+ + 2 Reduced adrenal ferredoxin <=> 3alpha,7alpha,12alpha-Trihydroxy-5beta-cholestanoate + H2O + 2 Oxidized adrenal ferredoxin (R08761, EC 1.14.15.15). Catalysed by cholestanetriol 26-monooxygenase: 117485949, si:dkey-91i10.3, si:ch211-113j14.1.
(9) 3alpha,7alpha,12alpha-Trihydroxy-5beta-cholestanoate <=> (25R)-3alpha,7alpha,12alpha-Trihydroxy-5beta-cholestan-26-oyl-CoA. Reaction R08733. No gene is listed for this step.
(10) (25R)-3alpha,7alpha,12alpha-Trihydroxy-5beta-cholestan-26-oyl-CoA <=> (25S)-3alpha,7alpha,12alpha-Trihydroxy-5beta-cholestan-26-oyl-CoA (R08734, EC 5.1.99.4). Catalysed by alpha-methylacyl-CoA racemase: amacr (117479051).
(11) (25S)-3alpha,7alpha,12alpha-Trihydroxy-5beta-cholestan-26-oyl-CoA <=> (24E)-3alpha,7alpha,12alpha-Trihydroxy-5beta-cholest-24-enoyl-CoA. Reaction R08735. No gene is listed for this step.
(12) (24E)-3alpha,7alpha,12alpha-Trihydroxy-5beta-cholest-24-enoyl-CoA <=> (24R,25R)-3alpha,7alpha,12alpha,24-Tetrahydroxy-5beta-cholestanoyl-CoA. (24R,25R)-3alpha,7alpha,12alpha,24-Tetrahydroxy-5beta-cholestanoyl-CoA <=> (24E)-3alpha,7alpha,12alpha-Trihydroxy-5beta-cholest-24-enoyl-CoA + H2O (R04813, EC 4.2.1.107). Catalysed by (3R)-3-hydroxyacyl-CoA dehydrogenase / 3a,7a,12a-trihydroxy-5b-cholest-24-enoyl-CoA hydratase / enoyl-CoA hydratase 2: hsd17b4.
(13) (24R,25R)-3alpha,7alpha,12alpha,24-Tetrahydroxy-5beta-cholestanoyl-CoA <=> 3alpha,7alpha,12alpha-Trihydroxy-5beta-24-oxocholestanoyl-CoA. (24R,25R)-3alpha,7alpha,12alpha,24-Tetrahydroxy-5beta-cholestanoyl-CoA + NAD+ <=> 3alpha,7alpha,12alpha-Trihydroxy-5beta-24-oxocholestanoyl-CoA + NADH + H+ (R04812, EC 1.1.1.-). Catalysed by (3R)-3-hydroxyacyl-CoA dehydrogenase / 3a,7a,12a-trihydroxy-5b-cholest-24-enoyl-CoA hydratase / enoyl-CoA hydratase 2: hsd17b4.
(14) 3alpha,7alpha,12alpha-Trihydroxy-5beta-24-oxocholestanoyl-CoA <=> Choloyl-CoA. Propanoyl-CoA + Choloyl-CoA <=> CoA + 3alpha,7alpha,12alpha-Trihydroxy-5beta-24-oxocholestanoyl-CoA (R03719, EC 2.3.1.176). Catalysed by sterol carrier protein 2: scp2a.
(15) Choloyl-CoA <=> Cholic acid. Choloyl-CoA + H2O <=> Cholic acid + CoA (R07296, EC 3.1.2.27). Catalysed by bile acid-CoA:amino acid N-acyltransferase: 117489722; acyl-CoA thioesterase 8: acot8 (117475401).
(16) From the product of step 2: 7alpha-Hydroxycholest-4-en-3-one <=> 7alpha-Hydroxy-5beta-cholestan-3-one. 7alpha-Hydroxy-5beta-cholestan-3-one + NADP+ <=> 7alpha-Hydroxycholest-4-en-3-one + NADPH + H+ (R04817, EC 1.3.1.3). Catalysed by 3-oxo-5-beta-steroid 4-dehydrogenase: 117483225, 117497473.
(17) 7alpha-Hydroxy-5beta-cholestan-3-one <=> 3alpha,7alpha-Dihydroxy-5beta-cholestane. Reaction R04818 or R04819. No gene is listed for this step.
(18) 3alpha,7alpha-Dihydroxy-5beta-cholestane <=> 3alpha,7alpha,26-Trihydroxy-5beta-cholestane. 3alpha,7alpha-Dihydroxy-5beta-cholestane + Oxygen + 2 H+ + 2 Reduced adrenal ferredoxin <=> 3alpha,7alpha,26-Trihydroxy-5beta-cholestane + H2O + 2 Oxidized adrenal ferredoxin (R04806, EC 1.14.15.15). Catalysed by cholestanetriol 26-monooxygenase: 117485949, si:dkey-91i10.3, si:ch211-113j14.1.
(19) 3alpha,7alpha,26-Trihydroxy-5beta-cholestane <=> 3alpha,7alpha-Dihydroxy-5beta-cholestan-26-al (R08758, EC 1.14.15.15). Catalysed by cholestanetriol 26-monooxygenase: 117485949, si:dkey-91i10.3, si:ch211-113j14.1.
(20) 3alpha,7alpha-Dihydroxy-5beta-cholestan-26-al <=> 3alpha,7alpha-Dihydroxy-5beta-cholestanate. 3alpha,7alpha-Dihydroxy-5beta-cholestan-26-al + Oxygen + 2 H+ + 2 Reduced adrenal ferredoxin <=> 3alpha,7alpha-Dihydroxy-5beta-cholestanate + H2O + 2 Oxidized adrenal ferredoxin (R08760, EC 1.14.15.15). Catalysed by cholestanetriol 26-monooxygenase: 117485949, si:dkey-91i10.3, si:ch211-113j14.1.
(21) 3alpha,7alpha-Dihydroxy-5beta-cholestanate <=> (25R)-3alpha,7alpha-Dihydroxy-5beta-cholestanoyl-CoA. Reaction R08738. No gene is listed for this step.
(22) (25R)-3alpha,7alpha-Dihydroxy-5beta-cholestanoyl-CoA <=> (25S)-3alpha,7alpha-Dihydroxy-5beta-cholestanoyl-CoA (R08739, EC 5.1.99.4). Catalysed by alpha-methylacyl-CoA racemase: amacr.
(23) (25S)-3alpha,7alpha-Dihydroxy-5beta-cholestanoyl-CoA <=> (24E)-3alpha,7alpha-Dihydroxy-5beta-cholest-24-enoyl-CoA. Reaction R08740. No gene is listed for this step.
(24) (24E)-3alpha,7alpha-Dihydroxy-5beta-cholest-24-enoyl-CoA <=> (24R,25R)-3alpha,7alpha,24-Trihydroxy-5beta-cholestanoyl-CoA. (24E)-3alpha,7alpha-Dihydroxy-5beta-cholest-24-enoyl-CoA + H2O <=> (24R,25R)-3alpha,7alpha,24-Trihydroxy-5beta-cholestanoyl-CoA (R04809, EC 4.2.1.107). Catalysed by (3R)-3-hydroxyacyl-CoA dehydrogenase / 3a,7a,12a-trihydroxy-5b-cholest-24-enoyl-CoA hydratase / enoyl-CoA hydratase 2: hsd17b4.
(25) (24R,25R)-3alpha,7alpha,24-Trihydroxy-5beta-cholestanoyl-CoA <=> 3alpha,7alpha-Dihydroxy-5beta-24-oxocholestanoyl-CoA. (24R,25R)-3alpha,7alpha,24-Trihydroxy-5beta-cholestanoyl-CoA + NAD+ <=> 3alpha,7alpha-Dihydroxy-5beta-24-oxocholestanoyl-CoA + NADH + H+ (R04810, EC 1.1.1.-). Catalysed by (3R)-3-hydroxyacyl-CoA dehydrogenase / 3a,7a,12a-trihydroxy-5b-cholest-24-enoyl-CoA hydratase / enoyl-CoA hydratase 2: hsd17b4.
(26) 3alpha,7alpha-Dihydroxy-5beta-24-oxocholestanoyl-CoA <=> Chenodeoxycholoyl-CoA. Propanoyl-CoA + Chenodeoxycholoyl-CoA <=> CoA + 3alpha,7alpha-Dihydroxy-5beta-24-oxocholestanoyl-CoA (R04811, EC 2.3.1.176). Catalysed by sterol carrier protein 2: scp2a.
(27) Chenodeoxycholoyl-CoA <=> Chenodeoxycholate. Chenodeoxycholate + CoA <=> Chenodeoxycholoyl-CoA + H2O (R03974, EC 3.1.2.27). Catalysed by bile acid-CoA:amino acid N-acyltransferase: 117489722; acyl-CoA thioesterase 8: acot8.

Reaction sequence 94 (genes listed for only part of it):
(1) D-Ribulose 1,5-bisphosphate <=> 2-Phosphoglycolate + 3-Phospho-D-glycerate. Reaction R03140. No gene is listed for this step.
(2) 2-Phosphoglycolate <=> Glycolate. 2-Phosphoglycolate + H2O <=> Glycolate + Orthophosphate (R01334, EC 3.1.3.18). Catalysed by phosphoglycolate phosphatase: pgp (117473681).
(3) Glycolate + Oxygen <=> Glyoxylate + Hydrogen peroxide (R00475, EC 1.1.3.15). Catalysed by (S)-2-hydroxy-acid oxidase: hao1 (117469203), hao2 (117495854).
(4) Hydrogen peroxide => Oxygen. 2 Hydrogen peroxide <=> Oxygen + 2 H2O (R00009, EC 1.11.1.6). Catalysed by catalase: cat (117497209).
(5) From the product of step 3: Glyoxylate + L-Glutamate <=> 2-Oxoglutarate + Glycine. Glycine + 2-Oxoglutarate <=> Glyoxylate + L-Glutamate (R00372, EC 2.6.1.44). Catalysed by alanine-glyoxylate transaminase / (R)-3-amino-2-methylpropionate-pyruvate transaminase: agxt2 (117476341), 117476344; alanine-glyoxylate transaminase / serine-glyoxylate transaminase / serine-pyruvate transaminase: agxtb (117488501), agxta (117491040).
- Alternative to step 5: Glyoxylate <=> Glycine. L-Alanine + Glyoxylate <=> Pyruvate + Glycine (R00369, EC 2.6.1.44). Catalysed by alanine-glyoxylate transaminase / (R)-3-amino-2-methylpropionate-pyruvate transaminase: agxt2, 117476344; alanine-glyoxylate transaminase / serine-glyoxylate transaminase / serine-pyruvate transaminase: agxtb, agxta.
(6) Glycine <=> L-Serine. Reaction R00945 (shmt2, shmt1, 117494388), as in step 1 of reaction sequence 39.
(7) L-Serine + Glyoxylate <=> Hydroxypyruvate + Glycine (R00588, EC 2.6.1.45). Catalysed by alanine-glyoxylate transaminase / serine-glyoxylate transaminase / serine-pyruvate transaminase: agxtb, agxta.
(8) Hydroxypyruvate <=> D-Glycerate. D-Glycerate + NAD+ <=> Hydroxypyruvate + NADH + H+ (R01388, EC 1.1.1.81). Catalysed by glyoxylate/hydroxypyruvate reductase: grhprb (117474539), grhpra (117485534). Alternatively: D-Glycerate + NADP+ <=> Hydroxypyruvate + NADPH + H+ (R01392, EC 1.1.1.79, 1.1.1.81). Catalysed by glyoxylate/hydroxypyruvate reductase: grhprb, grhpra.
(9) D-Glycerate <=> 3-Phospho-D-glycerate. Reaction R01514. No gene is listed for this step.
(10) From the product of step 7: Glycine <=> Ammonia. Reaction R01221 (gldc, dldh, amt, gcshb, gcsha), as in step 4 of reaction sequence 55.

Reaction sequence 95 (genes listed for only part of it):
(1) GTP <=> Formamidopyrimidine nucleoside triphosphate. Reaction R00428 (gch1, gch2, 117495823, 117496022), as in step 1 of reaction sequence 31.
(2) Formamidopyrimidine nucleoside triphosphate <=> 2,5-Diaminopyrimidine nucleoside triphosphate. Reaction R05046 (gch1, gch2, 117495823, 117496022), as in step 2 of reaction sequence 31.
(3) 2,5-Diaminopyrimidine nucleoside triphosphate <=> 2,5-Diamino-6-(5'-triphosphoryl-3',4'-trihydroxy-2'-oxopentyl)-amino-4-oxopyrimidine. Reaction R05048 (gch1, gch2, 117495823, 117496022), as in step 3 of reaction sequence 31.
(4) 2,5-Diamino-6-(5'-triphosphoryl-3',4'-trihydroxy-2'-oxopentyl)-amino-4-oxopyrimidine <=> 7,8-Dihydroneopterin 3'-triphosphate. Reaction R04639 (gch1, gch2, 117495823, 117496022), as in step 4 of reaction sequence 31.
(5) 7,8-Dihydroneopterin 3'-triphosphate <=> Dihydroneopterin phosphate. Reaction R04638. No gene is listed for this step.
(6) Dihydroneopterin phosphate <=> 7,8-Dihydroneopterin. Reaction R04621. No gene is listed for this step.
- Alternative to steps 5-6: 7,8-Dihydroneopterin 3'-triphosphate <=> 7,8-Dihydroneopterin. 7,8-Dihydroneopterin 3'-triphosphate + 3 H2O <=> 7,8-Dihydroneopterin + 3 Orthophosphate (R04620, EC 3.1.3.1). Catalysed by alkaline phosphatase: alp3 (117475926), alpl (117489304), 117495894, alpi.1 (117495898).
(7) 7,8-Dihydroneopterin <=> 6-(Hydroxymethyl)-7,8-dihydropterin. Reaction R03504. No gene is listed for this step.
(8) 6-(Hydroxymethyl)-7,8-dihydropterin <=> 6-Hydroxymethyl-7,8-dihydropterin diphosphate. Reaction R03503. No gene is listed for this step.
(9) From the product of step 7: 6-(Hydroxymethyl)-7,8-dihydropterin <=> Dihydropteroate. Reaction R03066. No gene is listed for this step.
(10) From the product of step 8: 6-Hydroxymethyl-7,8-dihydropterin diphosphate <=> Dihydropteroate. Reaction R03067. No gene is listed for this step.
(11) Dihydropteroate <=> Dihydrofolate. ATP + Dihydropteroate + L-Glutamate <=> ADP + Orthophosphate + Dihydrofolate (R02237, EC 6.3.2.17). Catalysed by folylpolyglutamate synthase: fpgs (117478981).
(12) Dihydrofolate <=> Tetrahydrofolate. Tetrahydrofolate + NAD+ <=> Dihydrofolate + NADH + H+ (R00936, EC 1.5.1.3). Catalysed by dihydrofolate reductase: dhfr (117472881), zgc:153031 (117491233). Alternatively: Tetrahydrofolate + NADP+ <=> Dihydrofolate + NADPH + H+ (R00939, EC 1.5.1.3). Catalysed by dihydrofolate reductase: dhfr, zgc:153031.

Reaction sequence 96 (genes listed for only part of it):
(1) 1-Phosphatidyl-D-myo-inositol <=> (GlcNAc)1 (Ino-P)1. UDP-N-acetyl-D-glucosamine + 1-Phosphatidyl-D-myo-inositol <=> UDP + G00143 (R05916, EC 2.4.1.198). Catalysed by phosphatidylinositol N-acetylglucosaminyltransferase subunit A: piga (117481445); phosphatidylinositol N-acetylglucosaminyltransferase subunit H: pigh (117498388); phosphatidylinositol N-acetylglucosaminyltransferase subunit C: pigc (117495676); phosphatidylinositol N-acetylglucosaminyltransferase subunit Q: pigq (117493608); phosphatidylinositol N-acetylglucosaminyltransferase subunit P: pigp (117473820); dolichol phosphate-mannose biosynthesis regulatory protein: dpm2 (117484666).
(2) (GlcNAc)1 (Ino-P)1 <=> (GlcN)1 (Ino-P)1. G00143 + H2O <=> G00144 + Acetate (R05917, EC 3.5.1.89). Catalysed by N-acetylglucosaminylphosphatidylinositol deacetylase: pigl (117470073).
(3) (GlcN)1 (Ino-P)1 <=> (GlcN)1 (Ino(acyl)-P)1. Reaction R05918. No gene is listed for this step.
(4) (GlcN)1 (Ino(acyl)-P)1 <=> (GlcN)1 (Ino(acyl)-P)1 (Man)1. Dolichyl phosphate D-mannose + G00145 <=> Dolichyl phosphate + G00146 (R05919, EC 2.4.1.-). Catalysed by GPI mannosyltransferase 1 subunit M: pigm (117484102); GPI mannosyltransferase 1 subunit X: pigx (117495836).
(5) (GlcN)1 (Ino(acyl)-P)1 (Man)1 <=> (GlcN)1 (Ino(acyl)-P)1 (Man)2. G00146 + Dolichyl phosphate D-mannose <=> G13128 + Dolichyl phosphate (R12350, EC 2.4.1.-). Catalysed by GPI mannosyltransferase 2: pigv (117480073).
(6) (GlcN)1 (Ino(acyl)-P)1 (Man)2 <=> (GlcN)1 (Ino(acyl)-P)1 (Man)2 (EtN)1 (P)1. G13128 + Phosphatidylethanolamine <=> G00148 + 1,2-Diacyl-sn-glycerol (R12351, EC 2.7.-.-). Catalysed by GPI ethanolamine phosphate transferase 1: pign (117484122).
(7) (GlcN)1 (Ino(acyl)-P)1 (Man)2 (EtN)1 (P)1 <=> (GlcN)1 (Ino(acyl)-P)1 (Man)3 (EtN)1 (P)1. Dolichyl phosphate D-mannose + G00148 <=> Dolichyl phosphate + G00149 (R05922, EC 2.4.1.-). Catalysed by GPI mannosyltransferase 3: pigb (117471452).
(8) (GlcN)1 (Ino(acyl)-P)1 (Man)3 (EtN)1 (P)1 <=> (GlcN)1 (Ino(acyl)-P)1 (Man)3 (EtN)2 (P)2. Phosphatidylethanolamine + G00149 <=> 1,2-Diacyl-sn-glycerol + G13044 (R08107, EC 2.7.-.-). Catalysed by GPI ethanolamine phosphate transferase 2/3 subunit F: pigf (117473290); GPI ethanolamine phosphate transferase 3 subunit O: pigo (117479031).
(9) (GlcN)1 (Ino(acyl)-P)1 (Man)3 (EtN)2 (P)2 <=> (GlcN)1 (Ino(acyl)-P)1 (Man)3 (EtN)3 (P)3. Phosphatidylethanolamine + G13044 <=> 1,2-Diacyl-sn-glycerol + G13152 (R12702, EC 2.7.-.-). Catalysed by GPI ethanolamine phosphate transferase 2/3 subunit F: pigf; ethanolamine phosphate transferase 2 subunit G: pigg (117475122).

Reaction sequence 97:
(1) L-Glutamine <=> Carbamoyl phosphate. 2 ATP + L-Glutamine + HCO3- + H2O <=> 2 ADP + Orthophosphate + L-Glutamate + Carbamoyl phosphate (R00575, EC 6.3.5.5). Catalysed by carbamoyl-phosphate synthase / aspartate carbamoyltransferase / dihydroorotase: cad (117475139).
(2) Carbamoyl phosphate <=> N-Carbamoyl-L-aspartate. Carbamoyl phosphate + L-Aspartate <=> Orthophosphate + N-Carbamoyl-L-aspartate (R01397, EC 2.1.3.2). Catalysed by carbamoyl-phosphate synthase / aspartate carbamoyltransferase / dihydroorotase: cad.
(3) N-Carbamoyl-L-aspartate <=> (S)-Dihydroorotate. (S)-Dihydroorotate + H2O <=> N-Carbamoyl-L-aspartate (R01993, EC 3.5.2.3). Catalysed by carbamoyl-phosphate synthase / aspartate carbamoyltransferase / dihydroorotase: cad.
(4) (S)-Dihydroorotate <=> Orotate. (S)-Dihydroorotate + Quinone <=> Orotate + Hydroquinone (R01868, EC 1.3.5.2). Catalysed by dihydroorotate dehydrogenase: dhodh (117471214).
(5) Orotate + 5-Phospho-alpha-D-ribose 1-diphosphate <=> Orotidine 5'-phosphate. Orotidine 5'-phosphate + Diphosphate <=> Orotate + 5-Phospho-alpha-D-ribose 1-diphosphate (R01870, EC 2.4.2.10). Catalysed by uridine monophosphate synthetase: umps (117485904).
(6) Orotidine 5'-phosphate <=> UMP. Orotidine 5'-phosphate <=> UMP + CO2 (R00965, EC 4.1.1.23). Catalysed by uridine monophosphate synthetase: umps.

Reaction sequence 98 (genes listed for only part of it):
(1) Propanoyl-CoA <=> Propenoyl-CoA. Electron-transferring flavoprotein + Propanoyl-CoA <=> Reduced electron-transferring flavoprotein + Propenoyl-CoA (R04432, EC 1.3.8.1). Catalysed by butyryl-CoA dehydrogenase: acads. Alternatively: Propanoyl-CoA + Oxygen <=> Propenoyl-CoA + Hydrogen peroxide (R12356, EC 1.3.3.6). Catalysed by acyl-CoA oxidase: acox1, acox3.
(2) Propenoyl-CoA <=> 3-Hydroxypropionyl-CoA. 3-Hydroxypropionyl-CoA <=> Propenoyl-CoA + H2O (R03045, EC 4.2.1.17). Catalysed by enoyl-CoA hydratase: echs1; enoyl-CoA hydratase / 3-hydroxyacyl-CoA dehydrogenase / 3,2-trans-enoyl-CoA isomerase: ehhadh; enoyl-CoA hydratase / long-chain 3-hydroxyacyl-CoA dehydrogenase: hadhab.
(3) 3-Hydroxypropionyl-CoA <=> 3-Hydroxypropanoate. 3-Hydroxypropanoate + CoA <=> 3-Hydroxypropionyl-CoA + H2O (R03158, EC 3.1.2.4). Catalysed by 3-hydroxyisobutyryl-CoA hydrolase: hibch (117485977).
(4) 3-Hydroxypropanoate <=> 3-Oxopropanoate. Reaction R01608. No gene is listed for this step.
(5) 3-Oxopropanoate <=> Acetyl-CoA. 3-Oxopropanoate + CoA + NAD+ <=> Acetyl-CoA + CO2 + NADH + H+ (R00705, EC 1.2.1.18, 1.2.1.27). Catalysed by malonate-semialdehyde dehydrogenase (acetylating) / methylmalonate-semialdehyde dehydrogenase: aldh6a1 (117476646), 117498539. Alternatively: 3-Oxopropanoate + CoA + NADP+ <=> Acetyl-CoA + CO2 + NADPH + H+ (R00706, EC 1.2.1.18). Catalysed by malonate-semialdehyde dehydrogenase (acetylating) / methylmalonate-semialdehyde dehydrogenase: aldh6a1, 117498539.

Reaction sequence 99 (genes listed for only part of it):
(1) L-Glutamyl-tRNA(Glu) <=> (S)-4-Amino-5-oxopentanoate. Reaction R04109. No gene is listed for this step.
(2) (S)-4-Amino-5-oxopentanoate <=> 5-Aminolevulinate. Reaction R02272. No gene is listed for this step.
(3) 5-Aminolevulinate <=> Porphobilinogen. Reaction R00036 (alad), as in step 2 of reaction sequence 21.
(4) Porphobilinogen <=> Hydroxymethylbilane. Reaction R00084 (117468714), as in step 3 of reaction sequence 21.
(5) Hydroxymethylbilane <=> Uroporphyrinogen III. Reaction R03165 (uros), as in step 4 of reaction sequence 21.
(6) Uroporphyrinogen III <=> Coproporphyrinogen III. Reaction R03197 (urod), as in step 5 of reaction sequence 21.
(7) Coproporphyrinogen III <=> Coproporphyrin III. Coproporphyrinogen III + 3 Oxygen <=> Coproporphyrin III + 3 Hydrogen peroxide (R04178, EC 1.3.3.15). Catalysed by protoporphyrinogen/coproporphyrinogen III oxidase: ppox.
(8) Coproporphyrin III <=> Fe-coproporphyrin III. Fe-coproporphyrin III + 2 H+ <=> Coproporphyrin III + Fe2+ (R11329, EC 4.99.1.9). Catalysed by protoporphyrin/coproporphyrin ferrochelatase: fech.
(9) Fe-coproporphyrin III <=> Heme. Reaction R11522. No gene is listed for this step.

Reaction sequence 100 (genes listed for only part of it):
(1) Pregnenolone <=> 17alpha-Hydroxypregnenolone. Reaction R03783 (117480807, cyp17a1), as in step 1 of reaction sequence 28.
(2) 17alpha-Hydroxypregnenolone <=> 17alpha-Hydroxyprogesterone. 17alpha-Hydroxypregnenolone + NAD+ <=> 17alpha-Hydroxyprogesterone + NADH + H+ (R03327, EC 1.1.1.145, 5.3.3.1). Catalysed by 3beta-hydroxy-Delta5-steroid dehydrogenase / steroid Delta-isomerase: hsd3b1.
(3) 17alpha-Hydroxyprogesterone <=> 5alpha-Pregnan-17alpha-ol-3,20-dione. 5alpha-Pregnan-17alpha-ol-3,20-dione + NADP+ <=> 17alpha-Hydroxyprogesterone + NADPH + H+ (R13215, EC 1.3.1.22). Catalysed by 3-oxo-5-alpha-steroid 4-dehydrogenase 1: srd5a1.
(4) 5alpha-Pregnan-17alpha-ol-3,20-dione <=> 5alpha-Pregnane-3alpha,17alpha-diol-20-one. Reaction R13216 or R13217. No gene is listed for this step.
(5) 5alpha-Pregnane-3alpha,17alpha-diol-20-one <=> Androsterone. 5alpha-Pregnane-3alpha,17alpha-diol-20-one + [Reduced NADPH---hemoprotein reductase] + Oxygen <=> Androsterone + Acetate + [Oxidized NADPH---hemoprotein reductase] + H2O (R13218, EC 1.14.14.32). Catalysed by steroid 17alpha-monooxygenase / 17alpha-hydroxyprogesterone deacetylase: 117480807, cyp17a1.
(6) Androsterone <=> Androstan-3alpha,17beta-diol. Androsterone + NADPH + H+ <=> Androstan-3alpha,17beta-diol + NADP+ (R13219, EC 1.1.1.64). Catalysed by testosterone 17beta-dehydrogenase (NADP+): hsd17b3.
(7) Androstan-3alpha,17beta-diol <=> Dihydrotestosterone. Androstan-3alpha,17beta-diol + NAD+ <=> Dihydrotestosterone + NADH + H+ (R04330, EC 1.1.1.-). Catalysed by 11-cis-retinol dehydrogenase / 3alpha-hydroxysteroid dehydrogenase: rdh5 (117489824).

Reaction sequence 101 (genes listed for only part of it):
(1) L-Aspartate <=> Iminoaspartate. L-Aspartate + NAD+ <=> Iminoaspartate + NADH + H+ (R07410, EC 1.4.1.21). Catalysed by aspartate dehydrogenase: aspdh (117492402). Alternatively: L-Aspartate + NADP+ <=> Iminoaspartate + NADPH + H+ (R07407, EC 1.4.1.21). Catalysed by aspartate dehydrogenase: aspdh.
(2) Iminoaspartate <=> Quinolinate. Reaction R04292. No gene is listed for this step.
(3) Quinolinate <=> Nicotinate D-ribonucleotide. Reaction R03348 (117481752), as in step 7 of reaction sequence 22.
(4) Nicotinate D-ribonucleotide <=> Deamino-NAD+. Reaction R03005 (117488585, 117494197, nmnat2), as in step 8 of reaction sequence 22.
(5) Deamino-NAD+ <=> NAD+. Reaction R00257 (nadsyn1), as in step 9 of reaction sequence 22.

Reaction sequence 102 (genes listed for only part of it):
(1) [Protein]-L-serine + UDP-N-acetyl-D-galactosamine <=> Tn antigen. UDP-N-acetyl-D-galactosamine + [Protein]-L-serine <=> UDP + Tn antigen (R05907, EC 2.4.1.41). Catalysed by polypeptide N-acetylgalactosaminyltransferase: galnt17 (117471032), galnt11 (117471151), galnt2 (117471182), galnt18b (117471198), galnt7 (117474881), galnt14 (117476160), galnt4 (117477948), 117478118, galnt12 (117478355), galnt1 (117480589), 117484459, 117484902, galnt13 (117485564), 117485708, galnt3 (117485759), 117490370, 117490490, 117491658, 117491673, 117491874, galnt16 (117493829), galnt6 (117494414), 117498732.
(2) Tn antigen <=> Thomsen-Friedenreich antigen. UDP-D-galactose + Tn antigen <=> UDP + Thomsen-Friedenreich antigen (R05908, EC 2.4.1.122). Catalysed by glycoprotein-N-acetylgalactosamine 3-beta-galactosyltransferase: c1galt1a (117482821), c1galt1lb (117489525), c1galt1la (117494506); C1GALT1-specific chaperone 1: c1galt1c1 (117488879).
(3) Thomsen-Friedenreich antigen <=> (Gal)1 (GalNAc)1 (GlcNAc)1 (Ser/Thr)1. UDP-N-acetyl-D-glucosamine + Thomsen-Friedenreich antigen <=> UDP + G00025 (R05912, EC 2.4.1.102). Catalysed by N-acetylglucosaminyltransferase 3, mucin type: gcnt3 (117491479); beta-1,6-N-acetylglucosaminyltransferase 4: gcnt4a (117472811), 117476807.
(4) From the product of step 1: Tn antigen <=> (GalNAc)1 (GlcNAc)1 (Ser/Thr)1. Reaction R05909. No gene is listed for this step.
(5) (GalNAc)1 (GlcNAc)1 (Ser/Thr)1 <=> (GalNAc)1 (GlcNAc)2 (Ser/Thr)1. UDP-N-acetyl-D-glucosamine + G00028 <=> UDP + G00029 (R05915, EC 2.4.1.148). Catalysed by N-acetylglucosaminyltransferase 3, mucin type: gcnt3.
(6) From the product of step 1: Tn antigen <=> (GalNAc)1 (GlcNAc)1 (Ser/Thr)1. Reaction R05910. No gene is listed for this step.

Reaction sequence 103:
(1) Octanoyl-[acp] <=> [Lipoyl-carrier protein E2]-N6-octanoyl-L-lysine. Octanoyl-[acp] + Lipoyl-carrier protein E2 <=> [Lipoyl-carrier protein E2]-N6-octanoyl-L-lysine + Acyl-carrier protein (R12427, EC 2.3.1.181). Catalysed by lipoyltransferase 1: lipt1.
(2) [Lipoyl-carrier protein E2]-N6-octanoyl-L-lysine <=> Enzyme N6-(dihydrolipoyl)lysine. [Lipoyl-carrier protein E2]-N6-octanoyl-L-lysine + [Fe-S] cluster scaffold protein carrying a [4Fe-4S]2+ cluster + 2 S-Adenosyl-L-methionine + 2 Reduced [2Fe-2S] ferredoxin + 8 H+ <=> Enzyme N6-(dihydrolipoyl)lysine + [Fe-S] cluster scaffold protein + 2 Hydrogen sulfide + 4 Fe2+ + 2 L-Methionine + 2 5'-Deoxyadenosine + 2 Oxidized [2Fe-2S] ferredoxin (R12423, EC 2.8.1.8). Catalysed by lipoyl synthase: lias.
(3) From the substrate of step 1: Octanoyl-[acp] <=> [Glycine cleavage system H]-N6-octanoyl-L-lysine. Reaction R12428 (117474440, 117496562), as in step 1 of reaction sequence 81.
(4) [Glycine cleavage system H]-N6-octanoyl-L-lysine <=> Dihydrolipoylprotein. Reaction R12424 (lias), as in step 2 of reaction sequence 81.

Reaction sequence 104 (genes listed for only part of it):
(1) Betaine <=> N,N-Dimethylglycine. Reaction R13016. No gene is listed for this step.
(2) N,N-Dimethylglycine <=> Sarcosine. Reaction R01565 (dmgdh), as in step 2 of reaction sequence 82.
(3) Sarcosine <=> Glycine. Sarcosine + H2O + Oxygen <=> Glycine + Formaldehyde + Hydrogen peroxide (R00610, EC 1.5.3.1). Catalysed by sarcosine oxidase / L-pipecolate oxidase: pipox (117468978).
(4) Glycine <=> L-Serine. Reaction R00945 (shmt2, shmt1, 117494388), as in step 1 of reaction sequence 39.
(5) L-Serine <=> Pyruvate. L-Serine <=> Pyruvate + Ammonia (R00220, EC 4.3.1.17, 4.3.1.19). Catalysed by threonine dehydratase: 117476236; L-serine/L-threonine ammonia-lyase: 117472968, 117486639.

Reaction sequence 105 (genes listed for only part of it):
(1) Progesterone <=> 11-Deoxycorticosterone. Progesterone + [Reduced NADPH---hemoprotein reductase] + Oxygen <=> 11-Deoxycorticosterone + [Oxidized NADPH---hemoprotein reductase] + H2O (R02213, EC 1.14.14.16). Catalysed by steroid 21-monooxygenase: cyp21a2.
(2) 11-Deoxycorticosterone <=> Corticosterone. 11-Deoxycorticosterone + 2 Reduced ferredoxin + Oxygen + 2 H+ <=> Corticosterone + 2 Oxidized ferredoxin + H2O (R03851, EC 1.14.15.4). Catalysed by steroid 11beta-monooxygenase: 117480465.
(3) Corticosterone <=> 18-Hydroxycorticosterone. Reaction R03262. No gene is listed for this step.
(4) 18-Hydroxycorticosterone <=> Aldosterone. Reaction R03263. No gene is listed for this step.

Reaction sequence 106 (genes listed for only part of it):
(1) Cholic acid <=> Choloyl-CoA. Reaction R02794. No gene is listed for this step.
(2) Choloyl-CoA <=> Taurocholate. Choloyl-CoA + Taurine <=> CoA + Taurocholate (R03720, EC 2.3.1.65). Catalysed by bile acid-CoA:amino acid N-acyltransferase: 117489722.
(3) From the product of step 1: Choloyl-CoA <=> Glycocholate. Choloyl-CoA + Glycine <=> CoA + Glycocholate (R03718, EC 2.3.1.65). Catalysed by bile acid-CoA:amino acid N-acyltransferase: 117489722.

Reaction sequence 107 (genes listed for only part of it):
(1) Phosphatidate <=> CDP-diacylglycerol. CTP + Phosphatidate <=> Diphosphate + CDP-diacylglycerol (R01799, EC 2.7.7.41). Catalysed by phosphatidate cytidylyltransferase: cds1 (117472704), 117496786, cds2 (117496921).
(2) CDP-diacylglycerol <=> Phosphatidylserine. Reaction R01800. No gene is listed for this step.
(3) Phosphatidylserine <=> Phosphatidylethanolamine. Phosphatidylserine <=> Phosphatidylethanolamine + CO2 (R02055, EC 4.1.1.65). Catalysed by phosphatidylserine decarboxylase: pisd (117479521).

Reaction sequence 108 (genes listed for only part of it):
(1) myo-Inositol <=> D-Glucuronate. myo-Inositol + Oxygen <=> D-Glucuronate + H2O (R01184, EC 1.13.99.1). Catalysed by inositol oxygenase: miox (117491612).
(2) D-Glucuronate <=> D-Glucuronate 1-phosphate. ATP + D-Glucuronate <=> ADP + D-Glucuronate 1-phosphate (R01476, EC 2.7.1.43). Catalysed by glucuronokinase: gkup (117468710), 117468988.
(3) D-Glucuronate 1-phosphate <=> UDP-glucuronate. Reaction R01381. No gene is listed for this step.

This pathway is Metabolic pathways - Trematomus bernacchii (emerald rockcod).
KEGG pathway tben01100
